One subsystem of ModelinRefCondition_met_L_c (bgoli/cbmpy-dev), a genome-scale metabolic model of an organism or community that the file does not name: 5 reactions.
The model file names no subsystems; reactions are grouped by the subsystem or pathway that their identifiers have in BiGG, VMH, KEGG or MetaCyc, so a group may be only a fragment of its pathway.

- Acetyl-CoA + L-Homoserine -> CoA + O Acetyl L homoserine in the cytosol. homoserine O-trans-acetylase (EC 2.3.1.31), no gene assigned.
- H2O + S-Adenosyl-L-homocysteine -> Adenosine + L-Homocysteine in the cytosol. adenosylhomocysteinase (EC 3.3.1.1), no gene assigned.
- L-Homocysteine + 5-Methyltetrahydrofolate -> H+ + 5,6,7,8-Tetrahydrofolate + L-Methionine in the cytosol. methionine synthase irreversible (EC 2.1.1.13), no gene assigned.
- ATP + H2O + L-Methionine -> Diphosphate + Phosphate + S-Adenosyl-L-methionine in the cytosol. methionine adenosyltransferase (EC 2.5.1.6), no gene assigned.
- H2O + L-Cystathionine -> Pyruvate + L-Homocysteine + Ammonium in the cytosol. cystathionine b-lyase (EC 4.4.1.8), no gene assigned.

Subsystem: Methionine Metabolism